Streptomycin biosynthesis in Lactobacillus johnsonii
Subsystem of Lactobacillus johnsonii strain UMNLJ54 (Tjmoutinho/Lactobacillus), a genome-scale metabolic model of Lactobacillus johnsonii. It holds 5 reactions and 8 genes.
The model file names no subsystems; reactions are grouped by the subsystem or pathway that their identifiers have in BiGG, VMH, KEGG or MetaCyc, so a group may be only a fragment of its pathway.

reaction | equation | compartment | EC | gene rule | PMID
rxn01675_c: dTTP:alpha-D-glucose-1-phosphate thymidylyltransferase | Glucose-1-phosphate + TTP <-> PPi + dTDPglucose | cytosol | 2.7.7.24 | 33959_._338_._peg_._1775 | -
rxn01997_c: dTDPglucose 4,6-hydro-lyase | dTDPglucose -> H2O + dTDP-4-oxo-6-deoxy-D-glucose | cytosol | 4.2.1.46 | 33959_._338_._peg_._1774 | -
rxn02000_c: dTDP-4-dehydro-6-deoxy-D-glucose 3,5-epimerase | dTDP-4-oxo-6-deoxy-D-glucose <-> dTDP-4-oxo-L-rhamnose | cytosol | 5.1.3.13 | 33959_._338_._peg_._1776 | -
rxn02003_c: dTDP-6-deoxy-L-mannose:NADP+ 4-oxidoreductase | NADP + dTDP-rhamnose <-> NADPH + H+ + dTDP-4-oxo-L-rhamnose | cytosol | 1.1.1.133 | (33959_._338_._peg_._1699 or 33959_._338_._peg_._1700 or 33959_._338_._peg_._1777) or (33959_._338_._peg_._1699 or 33959_._338_._peg_._1700 or 33959_._338_._peg_._1777) | -
rxn01593_c: ATP:streptomycin 6-phosphotransferase | ATP + Streptomycin <-> ADP + Streptomycin 6-phosphate | cytosol | 2.7.1.72 | 33959_._338_._peg_._146 or 33959_._338_._peg_._147 | -

Genes: 33959_._338_._peg_._1776, 33959_._338_._peg_._1774, 33959_._338_._peg_._1775, 33959_._338_._peg_._146, 33959_._338_._peg_._147, 33959_._338_._peg_._1699, 33959_._338_._peg_._1700, 33959_._338_._peg_._1777